# De Novo Triacylglycerol Biosynthesis TG(18:0/16:0/24:0) (SMP0152206)

Organism: Bos taurus
Category: Metabolite Pathway / Metabolic
Propagated by homology from SMP0018290

## Summary
A triglyceride (TG, triacylglycerol, TAG, or triacylglyceride) is an ester derived from glycerol and three fatty acids. Triglycerides are the main constituents of body fat in humans and other animals, as well as vegetable fat. They are also present in the blood to enable the bidirectional transference of adipose fat and blood glucose from the liver, and are a major component of human skin oils. (Wikipedia) De novo biosynthesis of triglycerides is also known as the phosphatidic acid pathway, and it is mainly associated with the liver and adipose tissue. All membrane-localized enzymes are coloured dark green in the image. First, dihydroxyacetone phosphate (or glycerone phosphate) from glycolysis is used by the cytosolic enzyme glycerol-3-phosphate dehydrogenase [NAD(+)] to synthesize sn-glycerol 3-phosphate. Second, the mitochondrial outer membrane enzyme glycerol-3-phosphate acyltransferase esterifies an acyl-group to the sn-1 position of sn-glycerol 3-phosphate to form 1-acyl-sn-glycerol 3-phosphate (lysophosphatidic acid or LPA). The next three steps are localized to the endoplasmic reticulum membrane. The enzyme 1-acyl-sn-glycerol-3-phosphate acyltransferase converts LPA into phosphatidic acid (1,2-diacyl-sn-glycerol 3-phosphate) by esterifying an acyl-group to the sn-2 position of the glycerol backbone. Next, magnesium-dependent phosphatidate phosphatase catalyzes the conversion of phosphatidic acid into diacylglycerol. Last, the enzyme diacylglycerol O-acyltransferase synthesizes triacylglycerol from diacylglycerol and a fatty acyl-CoA.

## Reactions among these elements
1. PA(18:0/16:0) + Water => DG(18:0/16:0/0:0) + Phosphate; catalysed by Phosphatidate phosphatase
2. DG(18:0/16:0/0:0) + Tetracosanoyl-CoA   => TG(18:0/16:0/24:0) + Coenzyme A; catalysed by Diacylglycerol O-acyltransferase
3. Dihydroxyacetone phosphate + NADH => Glycerol 3-phosphate + NAD; catalysed by Glycerol-3-phosphate dehydrogenase [NAD(+)], cytoplasmic (GPD1)
4. Stearoyl-CoA + Glycerol 3-phosphate => Coenzyme A + LysoPA(18:0/0:0); catalysed by Glycerol-3-phosphate acyltransferase (GNPAT), glycerol-3-phosphate acyltransferase

## Proteins
Glycerol-3-phosphate dehydrogenase [NAD(+)], cytoplasmic (GPD1, Q5EA88)

## Metabolites
Coenzyme A; DG(18:0/16:0/0:0); Dihydroxyacetone phosphate; Glycerol 3-phosphate; Hydrogen Ion; LysoPA(18:0/0:0); NAD; NADH; PA(18:0/16:0); Phosphate; Stearoyl-CoA; Tetracosanoyl-CoA  ; TG(18:0/16:0/24:0); Water

## References
PMID 16305752, PMID 16276094, PMID 11860120, PMID 19393038, PMID 11827942, PMID 12077321